Serinicoccus-marinus (paromita98/RECONSTRUCTION-OF-GENOME-SCALE-METABOLIC-MODEL): beta-carotene biosynthesis
Organism: Serinicoccus marinus
5 reactions.

1. carotenoid beta-end group lyase (decyclizing), EC 5.5.1.19
   Lycopene -> gamma-Carotene  (cytosol)

2. carotenoid beta-end group lyase (decyclizing), EC 5.5.1.19
   gamma-Carotene -> beta-Carotene  (cytosol)

3. carotenoid beta-end group lyase (decyclizing), EC 5.5.1.19
   delta-Carotene -> alpha-Carotene  (cytosol)

4. carotenoid beta-end group lyase (decyclizing), EC 5.5.1.19
   Neurosporene -> beta-Zeacarotene  (cytosol)

5. carotenoid beta-end group lyase (decyclizing), EC 5.5.1.19
   beta-Zeacarotene -> 7,8-Dihydro-beta-carotene  (cytosol)